Ubiquinone and other terpenoid-quinone biosynthesis - Helicobacter pylori Lithuania75
KEGG pathway hph00130
Organism: Helicobacter pylori Lithuania75 (Prokaryotes > Bacteria > Campylobacterota > Helicobacter)
Projected from a reference pathway through KEGG orthologs, so not all of it need apply to this organism.
Class: Metabolism > Metabolism of cofactors and vitamins

Ubiquinone (UQ), also called coenzyme Q, and plastoquinone (PQ) are electron carriers in oxidative phosphorylation and photosynthesis, respectively. The quinoid nucleus of ubiquinone is derived from the shikimate pathway; 4-hydroxybenzoate is directly formed from chorismate in bacteria, while it can be formed from either chorismate or tyrosine in yeast. The following biosynthesis of terpenoid moiety involves reactions of prenylation, decarboxylation, and three hydroxylations alternating with three methylations. The order of these reactions are somewhat different between bacteria and yeast. Phylloquinone (vitamin K1), menaquinone (vitamin K2), and tocopherol (vitamin E) are fat-soluble vitamins. Phylloquinone is a compound present in all photosynthetic plants serving as a cofactor for photosystem I-mediated electron transport. Menaquinone is an obligatory component of the electron-transfer pathway in bacteria.

Menaquinone biosynthesis, modified futalosine pathway (module M00931, complete in this genome):
Step 1: Chorismate => 3-[(1-Carboxyvinyl)oxy]benzoate. Chorismate <=> 3-[(1-Carboxyvinyl)oxy]benzoate + H2O (R10666, EC 4.2.1.151). Catalysed by chorismate dehydratase: HPLT_03925.
Step 2: 3-[(1-Carboxyvinyl)oxy]benzoate => 6-Amino-6-deoxyfutalosine. S-Adenosyl-L-methionine + 3-[(1-Carboxyvinyl)oxy]benzoate + H2O <=> 6-Amino-6-deoxyfutalosine + L-Methionine + HCO3- (R10667, EC 2.5.1.120). Catalysed by aminodeoxyfutalosine synthase: HPLT_03270.
Step 3: 6-Amino-6-deoxyfutalosine => Dehypoxanthine futalosine. 6-Amino-6-deoxyfutalosine + H2O <=> Dehypoxanthine futalosine + Adenine (R10668, EC 3.2.2.30). Catalysed by adenosylhomocysteine/aminodeoxyfutalosine nucleosidase: HPLT_00485.
Step 4: Dehypoxanthine futalosine => Cyclic dehypoxanthine futalosine. Dehypoxanthine futalosine + S-Adenosyl-L-methionine <=> Cyclic dehypoxanthine futalosine + 5'-Deoxyadenosine + L-Methionine (R08588, EC 1.21.98.1). Catalysed by cyclic dehypoxanthinyl futalosine synthase: HPLT_03280.
Step 5: Cyclic dehypoxanthine futalosine => 1,4-Dihydroxy-6-naphthoate. Cyclic dehypoxanthine futalosine <=> 1,4-Dihydroxy-6-naphthoate + Glycerone (R08589, EC 4.1.99.29). Catalysed by 5,8-dihydroxy-2-naphthoate synthase: HPLT_00800.

Further reactions:
* 4-Hydroxybenzoate + all-trans-Polyprenyl diphosphate => 4-Hydroxy-3-polyprenylbenzoate. all-trans-Polyprenyl diphosphate + 4-Hydroxybenzoate <=> 4-Hydroxy-3-polyprenylbenzoate + Diphosphate (R05000, EC 2.5.1.39). Catalysed by 4-hydroxybenzoate polyprenyltransferase: ubiA (HPLT_06830).
* 2-Methoxy-6-all-trans-polyprenyl-1,4-benzoquinol => 5-Methoxy-2-methyl-3-(all-trans-polyprenyl)benzene-1,4-diol. S-Adenosyl-L-methionine + 2-Methoxy-6-all-trans-polyprenyl-1,4-benzoquinol <=> S-Adenosyl-L-homocysteine + 5-Methoxy-2-methyl-3-(all-trans-polyprenyl)benzene-1,4-diol (R09737, EC 2.1.1.201). Catalysed by demethylmenaquinone methyltransferase / 2-methoxy-6-polyprenyl-1,4-benzoquinol methylase: ubiE (HPLT_07380).
* Demethylmenaquinol => Menaquinol. Demethylmenaquinol + S-Adenosyl-L-methionine <=> Menaquinol + S-Adenosyl-L-homocysteine (R09736, EC 2.1.1.163). Catalysed by demethylmenaquinone methyltransferase / 2-methoxy-6-polyprenyl-1,4-benzoquinol methylase: ubiE.
* 4-Hydroxy-3-polyprenylbenzoate => 2-Polyprenylphenol. 2-Polyprenylphenol + CO2 <=> 4-Hydroxy-3-polyprenylbenzoate (R04985, EC 4.1.1.98). Catalysed by 4-hydroxy-3-polyprenylbenzoate decarboxylase: HPLT_05235; flavin prenyltransferase: HPLT_07340.
* 6-Amino-6-deoxyfutalosine => Futalosine. 6-Amino-6-deoxyfutalosine + H2O <=> Futalosine + Ammonia (R10695, EC 3.5.4.40). Catalysed by aminodeoxyfutalosine deaminase: HPLT_01375.
* 2-Polyprenyl-6-methoxy-1,4-benzoquinone + S-Adenosyl-L-methionine <=> 2-Polyprenyl-3-methyl-6-methoxy-1,4-benzoquinone + S-Adenosyl-L-homocysteine (R08774). Catalysed by demethylmenaquinone methyltransferase / 2-methoxy-6-polyprenyl-1,4-benzoquinol methylase: ubiE.

Compounds on the reference map, across all species:
L-Tyrosine; 4-Hydroxybenzoate; p-Coumaroyl-CoA; Chorismate; Geranyl diphosphate; Geranylgeranyl diphosphate; Ubiquinol; trans-Cinnamate; Homogentisate; 4-Coumarate; Menaquinone; Isochorismate; 3-(4-Hydroxyphenyl)pyruvate; Phylloquinone; alpha-Tocopherol; gamma-Tocopherol; 2-Succinylbenzoate; 4-Hydroxybenzoyl-CoA; 2-Succinylbenzoyl-CoA; Phylloquinol; 1,4-Dihydroxy-2-naphthoate; (R)-3-(4-Hydroxyphenyl)lactate; 4-(beta-D-Glucosyloxy)benzoate; all-trans-Nonaprenyl diphosphate; Phytyl diphosphate; 2-Polyprenylphenol; (1R,6R)-6-Hydroxy-2-succinylcyclohexa-2,4-diene-1-carboxylate; Menaquinol; all-trans-Polyprenyl diphosphate; 4-Hydroxy-3-polyprenylbenzoate; Vitamin K1 epoxide; Spirodilactone; Geranylhydroquinone; 2-Phytyl-1,4-naphthoquinone; delta-Tocopherol; beta-Tocopherol; alpha-Tocotrienol; beta-Tocotrienol; gamma-Tocotrienol; delta-Tocotrienol; 1,4-Dihydroxy-2-naphthoyl-CoA; 2-Methyl-6-phytylquinol; 2,3-Dimethyl-5-phytylquinol; 2-Succinyl-5-enolpyruvyl-6-hydroxy-3-cyclohexene-1-carboxylate; Plastoquinol-9; Futalosine; Dehypoxanthine futalosine; Cyclic dehypoxanthine futalosine; 1,4-Dihydroxy-6-naphthoate; Shikonin; 2-Polyprenyl-6-hydroxyphenol; 2-Polyprenyl-6-methoxyphenol; 3,4-Dihydroxy-5-polyprenylbenzoate; 3-Methoxy-4-hydroxy-5-polyprenylbenzoate; 2-Methyl-6-solanyl-1,4-benzoquinol; Geranyl-hydroxybenzoate; 3''-Hydroxy-geranylhydroquinone; Deoxyshikonin; Dihydroechinofuran; Dihydroshikonofuran; Demethylmenaquinol; 2-Methoxy-6-all-trans-polyprenyl-1,4-benzoquinol; 5-Methoxy-2-methyl-3-(all-trans-polyprenyl)benzene-1,4-diol; 2,3-Epoxymenaquinone; 6-Geranylgeranyl-2-methylbenzene-1,4-diol; 6-Geranylgeranyl-2,3-dimethylbenzene-1,4-diol; 3-[(1-Carboxyvinyl)oxy]benzoate; 6-Amino-6-deoxyfutalosine; Demethylphylloquinol; 3-Demethylubiquinol; 2-Carboxy-1,4-naphthoquinone

Modules complete in this genome:
* Menaquinone biosynthesis, modified futalosine pathway (M00931)

Related pathways:
* Oxidative phosphorylation; Phenylalanine, tyrosine and tryptophan biosynthesis; Terpenoid backbone biosynthesis
